AGORA 1.03 Eubacterium hallii DSM 3353: Lysine metabolism
Organism: Eubacterium hallii DSM 3353
10 reactions and 8 genes.

- 6-amino-2-oxohexanoic acid ⇌ 1-piperideine-2-carboxylate + Water in the cytosol. 6-Amino-2-oxohexanoate cyclation, no gene assigned.
- Water + N6-Acetyl-LL-2,6-diaminoheptanedioate ⇌ LL-2,6-Diaminoheptanedioate + acetate in the cytosol. N-acetyl-L,L-diaminopimelate deacetylase (EC 3.5.1.47), encoded by 411469.3.peg.2445.
- LL-2,6-Diaminoheptanedioate + 2-Oxoglutarate ⇌ L-glutamate(1-) + Water + proton + 2,3,4,5-Tetrahydrodipicolinate in the cytosol. L,L-diaminopimelate aminotransferase, encoded by 411469.3.peg.2389.
- 2-Oxoglutarate + N-Succinyl-LL-2,6-diaminoheptanedioate ⇌ L-glutamate(1-) + N-Succinyl-2-L-amino-6-oxoheptanedioate in the cytosol. succinyldiaminopimelate transaminase (EC 2.6.1.17), encoded by 411469.3.peg.1618.
- LL-2,6-Diaminoheptanedioate ⇌ meso-2,6-Diaminoheptanedioate in the cytosol. diaminopimelate epimerase (EC 5.1.1.7), encoded by 411469.3.peg.2388.
- meso-2,6-Diaminoheptanedioate + proton → carbon dioxide + L-lysinium(1+) in the cytosol. diaminopimelate decarboxylase (EC 4.1.1.20), encoded by 411469.3.peg.619.
- proton + L-lysinium(1+) → 1,5-Diaminopentane + carbon dioxide in the cytosol. lysine decarboxylase (EC 4.1.1.18), encoded by 411469.3.peg.526.
- L-Aspartate 4-semialdehyde + pyruvate → 2,3-Dihydrodipicolinate + 2 Water + proton in the cytosol. dihydrodipicolinate synthase, encoded by 411469.3.peg.2479.
- 2,3-Dihydrodipicolinate + proton + Nicotinamide adenine dinucleotide phosphate - reduced → Nicotinamide adenine dinucleotide phosphate + 2,3,4,5-Tetrahydrodipicolinate in the cytosol. dihydrodipicolinate reductase (NADPH) (EC 1.3.1.26), encoded by 411469.3.peg.2480.
- L-2-Amino-6-oxopimelate → Water + proton + 2,3,4,5-Tetrahydrodipicolinate in the cytosol. L-2-Amino-6-oxopimelate conversion to 2,3,4,5-Tetrahydrodipicolinate (spontaneous), no gene assigned.